. (ModelSEED/MicrobiomeNotebooks): genome-scale metabolic model of Adlercreutzia equolifaciens DSM 19450
File Adlercreutzia-equolifaciens-DSM-19450 in the GitHub repository ModelSEED/MicrobiomeNotebooks.

The model has 942 reactions, 956 metabolites and 613 genes. Metabolites by compartment: cytosol 891, extracellular 65.
The model file names no subsystems; reactions are grouped by the subsystem or pathway that their identifiers have in BiGG, VMH, KEGG or MetaCyc, so a group may be only a fragment of its pathway.

Subsystems (reactions, genes):
- Reactions with no subsystem: 237, 219
- Transport: 75, 128
- Exchange and demand reactions: 67, 0
- Purine metabolism: 59, 39
- Pyrimidine metabolism: 34, 25
- Fatty acid biosynthesis: 34, 12
- Arginine and proline metabolism: 19, 21
- Folate biosynthesis: 18, 8
- Cysteine and methionine metabolism: 18, 20
- Phenylalanine, tyrosine and tryptophan biosynthesis: 17, 13
- Glycine, serine and threonine metabolism: 15, 13
- Lysine biosynthesis: 15, 9
- Alanine, aspartate and glutamate metabolism: 14, 20
- Valine, leucine and isoleucine biosynthesis: 14, 9
- Nicotinate and nicotinamide metabolism: 14, 9
- Methane metabolism: 14, 2
- Pantothenate and CoA biosynthesis: 13, 10
- Terpenoid backbone biosynthesis: 12, 7
- Histidine metabolism: 11, 12
- Riboflavin metabolism: 10, 5
- One carbon pool by folate: 10, 7
- Fatty Acid Degradation: 10, 5
- Glycolysis / Gluconeogenesis: 10, 17
- Peptidoglycan biosynthesis: 8, 6
- Citrate cycle (TCA cycle): 8, 10
- Thiamine metabolism: 8, 6
- Glycerophospholipid metabolism: 8, 2
- Ubiquinone and other terpenoid-quinone biosynthesis: 8, 12
- Galactose metabolism: 8, 5
- Amino sugar and nucleotide sugar metabolism: 7, 7
- Porphyrin and chlorophyll metabolism: 7, 1
- Fatty acid elongation: 6, 1
- molybdenum cofactor biosynthesis: 6, 5
- Vitamin B6 metabolism: 6, 5
- biotin biosynthesis I: 6, 4
- methanofuran biosynthesis: 6, 0
- Valine, leucine and isoleucine degradation: 5, 2
- Pentose phosphate pathway: 5, 6
- Fructose and mannose metabolism: 5, 3
- Propanoate metabolism: 5, 10
- Glyoxylate and dicarboxylate metabolism: 4, 5
- Pentose and glucuronate interconversions: 4, 3
- archaetidylserine and archaetidylethanolamine biosynthesis: 4, 0
- superpathway of chorismate metabolism: 3, 3
- Taurine and hypotaurine metabolism: 3, 3
- Streptomycin biosynthesis: 3, 2
- Nitrogen metabolism: 3, 2
- D-Glutamine and D-glutamate metabolism: 3, 3
- Pyruvate metabolism: 3, 3
- Sulfur metabolism: 3, 7
- beta-Alanine metabolism: 3, 3
- Glutathione metabolism: 2, 4
- Butanoate metabolism: 2, 5
- D-Alanine metabolism: 2, 4
- aerobic respiration I (cytochrome c): 2, 17
- Glycerolipid metabolism: 2, 2
- Benzoate degradation: 2, 2
- long-chain fatty acid activation: 2, 3
- Phosphonate and phosphinate metabolism: 2, 3
- bis(guanylyl molybdenum cofactor) biosynthesis: 2, 1
- coenzyme M biosynthesis I: 2, 0
- archaetidylinositol biosynthesis: 2, 0
- (aminomethyl)phosphonate degradation: 1, 1
- L-lysine biosynthesis I: 1, 1
- rubber biosynthesis: 1, 1
- enterobacterial common antigen biosynthesis: 1, 1
- pyruvate fermentation to hexanol (engineered): 1, 1
- Carbon fixation in photosynthetic organisms: 1, 2
- Biotin metabolism: 1, 1
- Carbon fixation pathways in prokaryotes: 1, 16
- Lipopolysaccharide biosynthesis: 1, 1
- 9-decynoate biosynthesis: 1, 1
- Phenylalanine metabolism: 1, 6
- lactate biosynthesis (archaea): 1, 1
- S-methyl-5'-thioadenosine degradation III: 1, 1
- superpathway of branched chain amino acid biosynthesis: 1, 1
- nitrate reduction I (denitrification): 1, 1
- superpathway of fucose and rhamnose degradation: 1, 1
- thiamine diphosphate biosynthesis I (E. coli): 1, 1
- guanylyl molybdenum cofactor biosynthesis: 1, 1
- methylerythritol phosphate pathway I: 1, 1
- methylphosphonate degradation II: 1, 1
- Entner-Doudoroff pathway III (semi-phosphorylative): 1, 1
- thioredoxin pathway: 1, 1
- thiazole biosynthesis I (facultative anaerobic bacteria): 1, 1
- thiazole component of thiamine diphosphate biosynthesis I: 1, 2
- tetrahydromethanopterin biosynthesis: 1, 1
- phosphopantothenate biosynthesis III (archaebacteria): 1, 1
- Lysine degradation: 1, 0
- Tryptophan metabolism: 1, 0
- aminopropanol phosphate biosynthesis II: 1, 0
- L-lysine degradation VII: 1, 0
- glucose and glucose-1-phosphate degradation: 1, 0
- Tyrosine metabolism: 1, 0

Biomass reaction GramNegativeBiomass: 0.0332 DNA + 0.6256 Protein + 0.2202 mRNA + 0.00548423 CoM + 0.00548423 5-O-({[(2S)-1-{[(1S)-1-carboxylato-4-{[(1S)-1-carboxylato-4-{[(1S)-1,3-dicarboxylatopropyl]amino}-4-oxobutyl]amino}-4-oxobutyl]amino}-1-oxopropan-2-yl]oxy}phosphinato)-1-deoxy-1-(8-hydroxy-2,4-dioxo-2H-pyrimido[4,5-b]quinolin-3-id-10(4H)-yl)-D-ribitol + 0.00548423 Calomide + 0.00548423 HTP + 0.00548423 Tetrahydrofolate + 0.00548423 Acetyl-CoA + 0.00548423 CoA + 0.00548423 NAD + 0.00548423 NADH + 0.00548423 NADP + 0.00548423 NADPH + 0.00548423 Succinyl-CoA + 0.00548423 methanofuran b + 0.00548423 Putrescine + 0.00548423 Spermidine + 0.00548423 ACP + 0.0106068 2,3-bis-O-geranylgeranyl-sn-glycero-1-phosphoethanolamine + 0.0106068 (2S)-2,3-bis{[(3R,7R,11R)-3,7,11,15-tetramethylhexadecyl]oxy}propyl (1S,2R,3S,4S,5R,6R)-2,3,4,6-tetrahydroxy-5-(phosphonatooxy)cyclohexyl phosphate + 0.0106068 2,3-O-diphytanyl-sn-glycero-1-phospho-myo-inositol + 0.0106068 2,3-O-phytanyl-sn-glycero-1-phosphoethanolamine + 0.0106068 (2S,8S,12E,16E,20E)-2-azaniumyl-13,17,21,25-tetramethyl-5-oxido-8-{[(2E,6E,10E)-3,7,11,15-tetramethylhexadeca-2,6,10,14-tetraen-1-yl]oxy}-4,6,10-trioxa-5-phosphahexacosa-12,16,20,24-tetraen-1-oate 5-oxide + 0.0106068 (2S,8S,13R,17R,21R)-2-azaniumyl-13,17,21,25-tetramethyl-5-oxido-8-{[(3R,7R,11R)-3,7,11,15-tetramethylhexadecyl]oxy}-4,6,10-trioxa-5-phosphahexacosan-1-oate 5-oxide + 0.00432681 UDP-glucose + 0.00432681 UDP-galactose + 0.00432681 UDP-N-acetyl-D-galactosamine + 0.00432681 UDPglucuronate + 40 ATP + 40 H2O => 0.00548423 Dimethylbenzimidazole + 0.00548423 Cobinamide + 39.9945 ADP + 0.00548423 apo-ACP + 39.9945 Phosphate + 40 H+ + Biomass